Taurine and hypotaurine metabolism in Bacillus infantis NRRL B-14911
Subsystem of 1367477.3 (emmamglass/ProbioticsAndWomensHealth), a genome-scale metabolic model of Bacillus infantis NRRL B-14911. It holds 4 reactions and 7 genes.
The model file names no subsystems; reactions are grouped by the subsystem or pathway that their identifiers have in BiGG, VMH, KEGG or MetaCyc, so a group may be only a fragment of its pathway.
The model names genes by KEGG entries, such as hpaz:K756_11830. These are probably homologs, not this organism's own genes.

- Taurine + (5-L-Glutamyl)-peptide <=> 5-Glutamyl-taurine + Peptide in the cytosol. (5-L-Glutamyl)-Peptide:Taurine 5-Glutamyltransferase (EC 2.3.2.2), encoded by hpaz:K756_11830 or bif:N288_23595 or bif:N288_03890 or bif:N288_14885.
- Pyruvate + Taurine <=> Sulfoacetaldehyde + L-Alanine in the cytosol. taurine:pyruvate aminotransferase (EC 2.6.1.77), encoded by bif:N288_11940.
- Phosphate + Acetyl-CoA <=> Acetylphosphate + CoA in the cytosol. Acetyl-Coa:Phosphate Acetyltransferase (EC 2.3.1.8), encoded by bif:N288_24045.
- ATP + Acetate <=> ADP + Acetylphosphate in the cytosol. Acetate Kinase (Ec:2.7.2.1) (EC 2.7.2.15), encoded by bif:N288_19755.